EMBL GEMs Gottschalkia acidurici 9a: Transport, extracellular
Organism: Gottschalkia acidurici 9a
25 reactions and 10 genes.
The model file names no subsystems; reactions are grouped by the subsystem or pathway that their identifiers have in BiGG, VMH, KEGG or MetaCyc, so a group may be only a fragment of its pathway.

1. 4 aminobutyrate reversible transport in via proton symport (ABUTt2r)
   4-Aminobutanoate [extracellular space] + H+ [extracellular space] <-> 4-Aminobutanoate [cytosol] + H+ [cytosol]
   Genes: WP_014968773.1

2. Acetaldehyde reversible transport (ACALDt)
   Acetaldehyde [extracellular space] <-> Acetaldehyde [cytosol]
   Genes: none (spontaneous)

3. L alanine reversible transport via proton symport (ALAt2r)
   L-Alanine [extracellular space] + H+ [extracellular space] <-> L-Alanine [cytosol] + H+ [cytosol]
   Genes: WP_014966624.1 or WP_014968485.1

4. Alanine-Sodium symporter (ALAt4)
   L-Alanine [extracellular space] + Sodium [extracellular space] -> L-Alanine [cytosol] + Sodium [cytosol]
   Genes: WP_014966624.1

5. Benzoate transport (diffusion) (BZt)
   Benzoate [extracellular space] <-> Benzoate [cytosol]
   Genes: none (spontaneous)

6. Lysine/Cadaverine antiporter (CADVt)
   1,5-Diaminopentane [cytosol] + H+ [extracellular space] + L-Lysine [extracellular space] -> H+ [cytosol] + L-Lysine [cytosol] + 1,5-Diaminopentane [extracellular space]

7. Choline transport via proton symport (CHLt2)
   Choline [extracellular space] + H+ [extracellular space] <-> Choline [cytosol] + H+ [cytosol]

8. CO2 transporter via diffusion (CO2t)
   CO2 [extracellular space] <-> CO2 [cytosol]
   Genes: none (spontaneous)

9. M-diaminopimelic acid ABC transport (DAPabc)
   ATP [cytosol] + H2O [cytosol] + Meso-2,6-Diaminoheptanedioate [extracellular space] -> Meso-2,6-Diaminoheptanedioate [cytosol] + ADP [cytosol] + H+ [cytosol] + Phosphate [cytosol]

10. D lactate transport via proton symport (D_LACt2)
   H+ [extracellular space] + D-Lactate [extracellular space] <-> H+ [cytosol] + D-Lactate [cytosol]

11. Glyceraldehyde facilitated diffusion (GLYALDt)
   D-Glyceraldehyde [extracellular space] <-> D-Glyceraldehyde [cytosol]

12. Glycolate transport via proton symport, reversible (GLYCLTt2r)
   Glycolate [extracellular space] + H+ [extracellular space] <-> Glycolate [cytosol] + H+ [cytosol]

13. Glycine reversible transport via proton symport (GLYt2r)
   Glycine [extracellular space] + H+ [extracellular space] <-> Glycine [cytosol] + H+ [cytosol]
   Genes: WP_014966624.1 or WP_014968773.1

14. Guanine reversible transport via proton symport (GUAt2r)
   Guanine [extracellular space] + H+ [extracellular space] -> Guanine [cytosol] + H+ [cytosol]
   Genes: WP_014966247.1 or WP_014968086.1

15. H2O transport via diffusion (H2Ot)
   H2O [extracellular space] <-> H2O [cytosol]
   Genes: none (spontaneous)

16. H2St
   Hydrogen sulfide [extracellular space] <-> Hydrogen sulfide [cytosol]
   Genes: none (spontaneous)

17. Hypoxanthine reversible transport via proton symport (HXANt2r)
   H+ [extracellular space] + Hypoxanthine [extracellular space] -> H+ [cytosol] + Hypoxanthine [cytosol]
   Genes: WP_014966247.1 or WP_014968086.1

18. Potassium reversible transport  via proton symport (Kt2r)
   H+ [extracellular space] + Potassium [extracellular space] -> H+ [cytosol] + Potassium [cytosol]
   Genes: WP_095532013.1 or (WP_014967063.1 and WP_095532013.1)

19. Sodium proton antiporter  HNA is 11 (NAt3_1)
   Sodium [cytosol] + H+ [extracellular space] -> H+ [cytosol] + Sodium [extracellular space]
   Genes: WP_014966849.1

20. Ammonia reversible transport (NH4t)
   Ammonium [extracellular space] <-> Ammonium [cytosol]
   Genes: none (spontaneous)

21. O2 transport  diffusion (O2t)
   O2 [extracellular space] <-> O2 [cytosol]
   Genes: none (spontaneous)

22. L proline reversible transport via proton symport (PROt2r)
   H+ [extracellular space] + L-Proline [extracellular space] <-> H+ [cytosol] + L-Proline [cytosol]
   Genes: WP_014968773.1

23. Spermidine transport out via proton antiport (SPMDt3)
   Spermidine [cytosol] + H+ [extracellular space] -> H+ [cytosol] + Spermidine [extracellular space]
   Genes: WP_014967426.1

24. Uracil transport via facilated diffusion (URAt)
   Uracil [extracellular space] <-> Uracil [cytosol]
   Genes: WP_014967836.1

25. Urea transport via facilitate diffusion (UREAt)
   Urea [extracellular space] <-> Urea [cytosol]

Genes: WP_014968773.1, WP_014966624.1, WP_014968485.1, WP_014966247.1, WP_014968086.1, WP_095532013.1, WP_014967063.1, WP_014966849.1, WP_014967426.1, WP_014967836.1